Selenocompound metabolism - Prosthecochloris sp. CIB 2401
KEGG pathway proc00450
Organism: Prosthecochloris sp. CIB 2401 (Prokaryotes > Bacteria > Chlorobiota > Prosthecochloris)
The steps and any description are KEGG's general ones. This genome's genes are matched to them by orthology.
Class: Metabolism > Metabolism of other amino acids

[Reactions]
  L-Selenocysteine => L-Selenocystathionine. O-Phosphorylhomoserine + L-Selenocysteine <=> L-Selenocystathionine + Orthophosphate (R04944, EC 2.5.1.48). Catalysed by cystathionine gamma-synthase: metC (Ptc2401_00866).
  Selenohomocysteine => L-Selenomethionine. Selenohomocysteine + 5-Methyltetrahydropteroyltri-L-glutamate <=> L-Selenomethionine + Tetrahydropteroyltri-L-glutamate (R09365, EC 2.1.1.13). Catalysed by 5-methyltetrahydrofolate--homocysteine methyltransferase: metH (Ptc2401_01980).
  L-Selenocysteine => L-Selenocystathionine. O-Succinyl-L-homoserine + L-Selenocysteine <=> L-Selenocystathionine + Succinate (R04946, EC 2.5.1.48). Catalysed by cystathionine gamma-synthase: metC.
  Selenite => Hydrogen selenide. Hydrogen selenide + 3 NADP+ + 3 H2O <=> Selenite + 3 NADPH + 5 H+ (R03596, EC 1.8.1.9). Catalysed by thioredoxin reductase (NADPH): trxB (Ptc2401_01018).
  Methylselenic acid => Methaneselenol. 2 NADPH + 2 H+ + Methylselenic acid <=> 2 NADP+ + 2 H2O + Methaneselenol (R09372, EC 1.8.1.9). Catalysed by thioredoxin reductase (NADPH): trxB.
